Cardiolipin Biosynthesis CL(18:1(9Z)/22:6(4Z,7Z,10Z,13Z,16Z,19Z)/18:0/18:1(9Z)) (SMP0216284)

Organism: Homo sapiens
Category: Metabolite Pathway / Metabolic

Description:
Cardiolipin (CL) is an important component of the inner mitochondrial membrane where it constitutes about 20% of the total lipid composition. It is essential for the optimal function of numerous enzymes that are involved in mitochondrial energy metabolism (Wikipedia). Cardiolipin biosynthesis occurs mainly in the mitochondria, but there also exists an alternative synthesis route for CDP-diacylglycerol that takes place in the endoplasmic reticulum. This second route may supplement this pathway. All membrane-localized enzymes are coloured dark green in the image. First, dihydroxyacetone phosphate (or glycerone phosphate) from glycolysis is used by the cytosolic enzyme glycerol-3-phosphate dehydrogenase [NAD(+)] to synthesize sn-glycerol 3-phosphate. Second, the mitochondrial outer membrane enzyme glycerol-3-phosphate acyltransferase esterifies an acyl-group to the sn-1 position of sn-glycerol 3-phosphate to form 1-acyl-sn-glycerol 3-phosphate (lysophosphatidic acid or LPA). Third, the enzyme 1-acyl-sn-glycerol-3-phosphate acyltransferase converts LPA into phosphatidic acid (PA or 1,2-diacyl-sn-glycerol 3-phosphate) by esterifying an acyl-group to the sn-2 position of the glycerol backbone. PA is then transferred to the inner mitochondrial membrane to continue cardiolipin synthesis. Fourth, magnesium-dependent phosphatidate cytidylyltransferase catalyzes the conversion of PA into CDP-diacylglycerol. Fifth, CDP-diacylglycerol--glycerol-3-phosphate 3-phosphatidyltransferase synthesizes phosphatidylglycerophosphate (PGP). Sixth, phosphatidylglycerophosphatase and protein-tyrosine phosphatase dephosphorylates PGP to form phosphatidylglycerol (PG). Last, cardiolipin synthase catalyzes the synthesis of cardiolipin by transferring a phosphatidyl group from a second CDP-diacylglycerol to PG. It requires a divalent metal cation cofactor.

Reactions among these elements:
1. Dihydroxyacetone phosphate + NADH => Glycerol 3-phosphate + NAD; enzyme: Glycerol-3-phosphate dehydrogenase [NAD(+)], cytoplasmic (GPD1)
2. Oleoyl-CoA + Glycerol 3-phosphate => Coenzyme A + LysoPA(18:1(9Z)/0:0); enzyme: Glycerol-3-phosphate acyltransferase (GPAM), glycerol-3-phosphate acyltransferase
3. LysoPA(18:1(9Z)/0:0) + Docosahexaenoyl-CoA => PA(18:1(9Z)/22:6(4Z,7Z,10Z,13Z,16Z,19Z)) + Coenzyme A; enzyme: 1-Acyl-sn-glycerol-3-phosphate acyltransferase epsilon (AGPAT5)
4. Cytidine triphosphate + PA(18:1(9Z)/22:6(4Z,7Z,10Z,13Z,16Z,19Z)) => Pyrophosphate + CDP-DG(18:1(9Z)/22:6(4Z,7Z,10Z,13Z,16Z,19Z)); enzyme: Phosphatidate cytidylyltransferase 2 (CDS2)
5. CDP-DG(18:1(9Z)/22:6(4Z,7Z,10Z,13Z,16Z,19Z)) + Glycerol 3-phosphate => PGP(18:1(9Z)/22:6(4Z,7Z,10Z,13Z,16Z,19Z)) + Cytidine monophosphate; enzyme: CDP-diacylglycerol--glycerol-3-phosphate 3-phosphatidyltransferase, mitochondrial (PGS1)

Proteins:
Glycerol-3-phosphate dehydrogenase [NAD(+)], cytoplasmic (GPD1, P21695); 1-Acyl-sn-glycerol-3-phosphate acyltransferase epsilon (AGPAT5, Q9NUQ2); Phosphatidate cytidylyltransferase 2 (CDS2, O95674); CDP-diacylglycerol--glycerol-3-phosphate 3-phosphatidyltransferase, mitochondrial (PGS1, Q32NB8); Phosphatidylglycerophosphatase and protein-tyrosine phosphatase 1 (PTPMT1, Q8WUK0); Cardiolipin synthase (CRLS1, Q9UJA2); Glycerol-3-phosphate acyltransferase

Genes in the diagram:
GPAM

Metabolites:
CDP-DG(18:0/18:1(9Z)); CDP-DG(18:1(9Z)/22:6(4Z,7Z,10Z,13Z,16Z,19Z)); Coenzyme A; Cytidine monophosphate; Cytidine triphosphate; Dihydroxyacetone phosphate; Docosahexaenoyl-CoA; Glycerol 3-phosphate; Hydrogen Ion; LysoPA(18:1(9Z)/0:0); NAD; NADH; Oleoyl-CoA; PA(18:1(9Z)/22:6(4Z,7Z,10Z,13Z,16Z,19Z)); PG(16:0/16:0); PGP(18:1(9Z)/22:6(4Z,7Z,10Z,13Z,16Z,19Z)); Phosphate; Pyrophosphate; Water

References:
PMID 16678169, PMID 21173190, PMID 22409430, PMID 16460752, PMID 24549054, PMID 7772607, PMID 14702039, PMID 17974005